Path2Models BMID000000140418: Valine, leucine and isoleucine degradation
Organism: Acetohalobium arabaticum (strain ATCC 49924 / DSM 5501 / Z-7288)
12 reactions and 13 genes.
The model assigns no subsystems; reactions are grouped by the KEGG pathway of their KEGG reaction, so a group may be only a fragment of its pathway. Arrows are two-way because the pipeline did not curate directions.

reaction | equation | compartment | EC | gene rule | PMID
Acetyl-CoA:acetyl-CoA C-acetyltransferase | CoA + acetoacetyl-CoA(4-) <=> 2 acetyl-CoA(4-) | intracellular | 2.3.1.16, 2.3.1.9 | Acear_1839 | -
L-Isoleucine:oxygen oxidoreductase (deaminating) | H2O + L-isoleucine zwitterion + dioxygen <=> NH4(+) + hydrogen peroxide + (S)-3-methyl-2-oxovalerate | intracellular | 1.4.3.2 | Acear_1067 | -
L-Isoleucine:2-oxoglutarate aminotransferase | 2-oxoglutarate + L-isoleucine zwitterion <=> (S)-3-methyl-2-oxovalerate + L-glutamate | intracellular | 2.6.1.42, 2.6.1.67 | Acear_1067 or MetaCyc_GHPK_1134_MONOMER | -
R07603 | 2 H(+) + (S)-3-methyl-2-oxovalerate + Thiamine diphosphate <=> CO(2) + 2-Methyl-1-hydroxybutyl-TPP | intracellular | 1.2.4.4 | Acear_0640 | -
R07604 | H(+) + [Dihydrolipoyllysine-residue (2-methylpropanoyl)transferase] S-(2-methylbutanoyl)dihydrolipoyllysine + Thiamine diphosphate <=> 2-Methyl-1-hydroxybutyl-TPP + Enzyme N6-(lipoyl)lysine | intracellular | 1.2.4.4 | Acear_0640 | -
enzyme N6-(dihydrolipoyl)lysine:NAD+ oxidoreductase | H(+) + NADH(2-) + Enzyme N6-(lipoyl)lysine <=> dihydrolipoylprotein + NAD(+) | intracellular | 1.8.1.4 | Acear_0640 or Acear_0453 or Acear_0454 or Acear_0455 or Acear_0456 or Acear_0034 or Acear_0035 or Acear_0036 or Acear_0037 | -
(S)-2-methylbutanoyl-CoA:enzyme N6-(dihydrolipoyl)lysine S-(2-methylbutanoyl)transferase | dihydrolipoylprotein + 2-methylbutanoyl-CoA <=> CoA + [Dihydrolipoyllysine-residue (2-methylpropanoyl)transferase] S-(2-methylbutanoyl)dihydrolipoyllysine | intracellular | 2.3.1.168 | Acear_0640 | -
L-leucine:NAD+ oxidoreductase (deaminating) | H(+) + NADH(2-) + NH4(+) + 4-methyl-2-oxopentanoate <=> L-leucine zwitterion + H2O + NAD(+) | intracellular | 1.4.1.9 | Acear_1067 | -
L-Leucine:2-oxoglutarate aminotransferase | 4-methyl-2-oxopentanoate + L-glutamate <=> L-leucine zwitterion + 2-oxoglutarate | intracellular | 2.6.1.42, 2.6.1.6, 2.6.1.67 | Acear_1067 or MetaCyc_GHPK_1134_MONOMER | -
L-Valine:2-oxoglutarate aminotransferase | 3-methyl-2-oxobutanoate + L-glutamate <=> L-valine zwitterion + 2-oxoglutarate | intracellular | 2.6.1.42, 2.6.1.6 | Acear_1067 or MetaCyc_GHPK_1134_MONOMER | -
L-Valine:NAD+ oxidoreductase(deaminating) | H(+) + NADH(2-) + NH4(+) + 3-methyl-2-oxobutanoate <=> L-valine zwitterion + H2O + NAD(+) | intracellular | 1.4.1.23, 1.4.1.9 | Acear_1067 | -
3-methyl-2-oxobutanoate:ferredoxin oxidoreductase (decarboxylating;CoA-2-methylpropanoylating) | H(+) + CO(2) + reduced ferredoxin + isobutyryl-CoA <=> CoA + oxidized ferredoxin + 3-methyl-2-oxobutanoate | intracellular | 1.2.7.7 | MetaCyc_GHPK_496_MONOMER | -

Genes: Acear_0640, Acear_0453, Acear_0454, Acear_0455, Acear_0456, Acear_0034, Acear_0035, Acear_0036, Acear_0037, Acear_1839, Acear_1067, MetaCyc_GHPK_1134_MONOMER, MetaCyc_GHPK_496_MONOMER